Aminosugar metabolism in Enterococcus faecalis OG1X
Subsystem of AGORA2 Enterococcus faecalis OG1X, a genome-scale metabolic model of Enterococcus faecalis OG1X, version 2.01. It holds 14 reactions and 24 genes.

reaction | equation | compartment | EC | gene rule | PMID
ACGAMK: N-Acetylglucosamine Kinase | N-acetyl-D-glucosamine + ATP -> N-acetyl-D-glucosamine 6-phosphate(2-) + ADP + H+ | cytosol | 2.7.1.59 | - | -
ACGAMPM: Phosphoacetylglucosamine Mutase | N-acetyl-D-glucosamine 6-phosphate(2-) <-> N-Acetyl-D-glucosamine 1-phosphate | cytosol | 5.4.2.3 | OG1X_RS15520 or WP_002356179.1 | -
UAGDP: UDP-N-Acetylglucosamine Diphosphorylase | N-Acetyl-D-glucosamine 1-phosphate + H+ + UTP -> Diphosphate + UDP-N-acetyl-alpha-D-glucosamine(2-) | cytosol | 2.7.7.23 | 1027372.3.2053_5_4.peg | -
UAG2E: UDP-N-acetylglucosamine 2-epimerase | UDP-N-acetyl-alpha-D-glucosamine(2-) <-> UDP-N-acetyl-D-mannosamine | cytosol | 5.1.3.14 | WP_014525051.1 or OG1X_RS16265 | -
UACMAMAT: beta-1,4-N-acetylmannosaminyltransferase | UDP-N-acetyl-D-mannosamine + Undecaprenyl diphospho N-acetyl-glucosamine <-> N-Acetyl-beta-D-mannosaminyl-1,4-N-acetyl-D- glucosaminyldiphosphoundecaprenol + H+ + UDP | cytosol | 2.4.1.187 | - | -
UAG2EMA: UDP-N-acetyl-D-glucosamine 2-epimerase (Hydrolysis) | H2O + UDP-N-acetyl-alpha-D-glucosamine(2-) <-> N-acetyl-D-mannosamine + H+ + UDP | cytosol | 3.2.1.183, 5.1.3.14, 5.1.3.7 | OG1X_RS16265 or WP_014525051.1 | -
AMANK: N-Acetyl-D-Mannosamine Kinase | N-acetyl-D-mannosamine + ATP -> N-acetyl-D-mannosamine 6-phosphate(2-) + ADP + H+ | cytosol | 2.7.1.60 | WP_002360061.1 | -
AMANAPEr: N-acetylmannosamine 6-phosphate epimerase | N-acetyl-D-mannosamine 6-phosphate(2-) <-> N-acetyl-D-glucosamine 6-phosphate(2-) | cytosol | 5.1.3.9 | WP_002364575.1 | -
AGDC: N-Acetylglucosamine-6-Phosphate Deacetylase | N-acetyl-D-glucosamine 6-phosphate(2-) + H2O -> Acetate + D-Glucosamine 6-phosphate | cytosol | 3.5.1.25 | OG1X_RS10710 or WP_002413768.1 or OG1X_RS04345 or OG1X_RS10705 or WP_002357814.1 | -
G6PDA: Glucosamine-6-Phosphate Deaminase | D-Glucosamine 6-phosphate + H2O -> D-Fructose 6-phosphate + Ammonium | cytosol | 3.5.99.6 | OG1X_RS06875 or WP_002355352.1 or OG1X_RS06950 | -
GF6PTA: Glutamine-Fructose-6-Phosphate Transaminase | D-Fructose 6-phosphate + L-glutamine -> D-Glucosamine 6-phosphate + L-glutamate | cytosol | 2.6.1.16 | 1027372.3.313.peg | -
UAG4E: UDP-N-Acetylglucosamine 4-Epimerase | UDP-N-acetyl-alpha-D-glucosamine(2-) <-> UDP-N-acetyl-D-galactosamine(2-) | cytosol | 5.1.3.7 | OG1X_RS10230 or OG1X_RS07700 or OG1X_RS04985 or OG1X_RS08835 | -
UAGCVT_r: UDP-N-acetylglucosamine 1-carboxyvinyltransferase (EC 2.5.1.7) | Phosphoenolpyruvate + UDP-N-acetyl-alpha-D-glucosamine(2-) <-> phosphate + UDP-N-acetyl-3-O-(1-carboxyvinyl)-D-glucosamine | cytosol | 2.5.1.7 | WP_002357969.1 or OG1X_RS03710 or WP_002413270.1 or OG1X_RS05280 | -
G4E: UDPglucosamine 4-epimerase | UDP-glucosamine <-> UDP-galactosamine | cytosol | - | OG1X_RS10230 or OG1X_RS08835 or OG1X_RS04985 or OG1X_RS07700 | -